One subsystem of miBC2022_Adlercreutzia_agrestimuris_DSM109821-draft (thh32/MiMiC2), a genome-scale metabolic model of an organism or community that the file does not name: 7 reactions and 3 genes.

1. L-Aspartate:2-oxoglutarate aminotransferase, EC 2.6.1.1
   2-Oxoglutarate + L-Aspartate ⇌ L-Glutamate + Oxaloacetate  (cytosol)
   Genes: NODE_1_length_816679_cov_539.332728_268530_267397
   KEGG R00355; MetaNetX MNXR96079

2. L-Phenylalanine:2-oxoglutarate aminotransferase, EC 2.6.1.1, 2.6.1.57, 2.6.1.27
   2-Oxoglutarate + L-Phenylalanine ⇌ L-Glutamate + Phenylpyruvate  (cytosol)
   Genes: NODE_1_length_816679_cov_539.332728_268530_267397 or NODE_2_length_567955_cov_523.335866_413562_414596 or NODE_4_length_266613_cov_517.360375_189009_187780
   MetaNetX MNXR102631

3. L-Tyrosine:2-oxoglutarate aminotransferase, EC 2.6.1.1
   2-Oxoglutarate + L-Tyrosine ⇌ L-Glutamate + p-hydroxyphenylpyruvate  (cytosol)
   Genes: NODE_1_length_816679_cov_539.332728_268530_267397 or NODE_2_length_567955_cov_523.335866_413562_414596
   KEGG R00734; MetaNetX MNXR105000

4. L-Cysteine:2-oxoglutarate aminotransferase, EC 2.6.1.1
   2-Oxoglutarate + L-Cysteine ⇌ L-Glutamate + Mercaptopyruvate  (cytosol)
   Genes: NODE_1_length_816679_cov_539.332728_268530_267397
   KEGG R00895, R00896; MetaNetX MNXR96990

5. L-Cysteate:2-oxoglutarate aminotransferase, EC 2.6.1.1
   2-Oxoglutarate + L-Cysteate ⇌ L-Glutamate + 3-Sulfopyruvate  (cytosol)
   Genes: NODE_1_length_816679_cov_539.332728_268530_267397
   KEGG R02433; MetaNetX MNXR95161

6. 3-Sulfino-L-alanine:2-oxoglutarate aminotransferase, EC 2.6.1.1
   2-Oxoglutarate + 3-Sulfinoalanine ⇌ L-Glutamate + 3-Sulfinopyruvate  (cytosol)
   Genes: NODE_1_length_816679_cov_539.332728_268530_267397
   KEGG R02619; MetaNetX MNXR107620

7. L-erythro-4-Hydroxyglutamate:2-oxoglutarate aminotransferase, EC 2.6.1.1
   2-Oxoglutarate + (2S,4R)-2-amino-4-hydroxypentanedioate ⇌ L-Glutamate + (2R)-2-hydroxy-4-oxopentanedioate  (cytosol)
   Genes: NODE_1_length_816679_cov_539.332728_268530_267397

Genes: NODE_1_length_816679_cov_539.332728_268530_267397, NODE_2_length_567955_cov_523.335866_413562_414596, NODE_4_length_266613_cov_517.360375_189009_187780

Subsystem: L-aspartate biosynthesis